Skeletal Muscle ['T3(81363)'] (ACabbia/tissueModels-distance): genome-scale metabolic model of an organism or community that the file does not name
File SKM_AT_01.xml in the GitHub repository ACabbia/tissueModels-distance.

The model has 3357 reactions, 2491 metabolites and 1249 genes. Metabolites by compartment: cytoplasm 711, mitochondrion 582, peroxisome 313, extracellular space 302, endoplasmic reticulum 229, Golgi apparatus 170, lysosome 124, nucleus 59, mitochondrial intermembrane space 1.
The model file names no subsystems; reactions are grouped by the subsystem or pathway that their identifiers have in BiGG, VMH, KEGG or MetaCyc, so a group may be only a fragment of its pathway.

Subsystems (reactions, genes):
- Transport, extracellular: 618, 150
- Fatty acid oxidation: 437, 64
- Reactions with no subsystem: 241, 178
- Exchange and demand reactions: 151, 0
- Exchange/demand reaction: 126, 0
- Transport, Mitochondrial: 103, 27
- EICOSANOID METABOLISM: 83, 40
- Transport, Peroxisomal: 83, 9
- Carnitine shuttle: 80, 6
- Nucleotides: 66, 31
- Transport, Endoplasmic Reticular: 61, 6
- Keratan sulfate degradation: 60, 10
- Keratan sulfate biosynthesis: 59, 21
- Transport: 52, 22
- N-Glycan biosynthesis: 48, 18
- Nucleotide Salvage Pathway: 47, 81
- Inositol phosphate metabolism: 34, 55
- Valine, leucine, and isoleucine metabolism: 31, 35
- Sphingolipid metabolism: 31, 31
- Transport, Golgi Apparatus: 31, 6
- Bile acid synthesis: 29, 25
- Blood Group Biosynthesis: 28, 9
- Fatty acid activation: 28, 8
- Drug metabolism: 28, 14
- Transport, Lysosomal: 27, 23
- Cholesterol metabolism: 26, 15
- Glycerophospholipid metabolism: 25, 50
- Tyrosine metabolism: 24, 29
- Glycolysis / Gluconeogenesis: 24, 50
- Transport, Nuclear: 23, 0
- Alternate Carbon Metabolism: 22, 44
- Glycosylphosphatidylinositol (GPI)-anchor biosynthesis: 20, 18
- Bile Acid Biosynthesis: 20, 12
- Cofactor and Prosthetic Group Biosynthesis: 20, 22
- Fatty Acid Metabolism: 18, 9
- ANDROGEN AND ESTROGEN SYNTHESIS AND METABOLISM: 18, 5
- Cysteine Metabolism: 17, 13
- Citric Acid Cycle: 16, 24
- Aminosugar metabolism: 15, 18
- Starch and sucrose metabolism: 15, 19
- Folate Metabolism: 15, 17
- Ubiquinone Biosynthesis: 14, 4
- Arginine and proline metabolism: 14, 11
- Pyruvate metabolism: 14, 36
- Fructose and mannose metabolism: 12, 17
- Fatty acid oxidation, peroxisome: 12, 6
- PHOSPHATIDYLINOSITOL PHOSPHATE METABOLISM: 12, 12
- Arachidonic acid metabolism: 12, 7
- N-Glycan Degradation: 11, 10
- Fatty acid elongation: 11, 7
- Fatty acid synthesis: 11, 10
- NAD Metabolism: 11, 10
- Purine and Pyrimidine Biosynthesis: 10, 12
- Urea cycle/amino group metabolism: 10, 14
- Steroid Metabolism: 10, 15
- beta-Alanine metabolism: 9, 18
- Triacylglycerol Synthesis: 9, 24
- Alanine and Aspartate Metabolism: 9, 11
- Pentose phosphate pathway: 9, 10
- Heparan sulfate degradation: 9, 3
- VITAMIN A METABOLISM: 9, 13
- Chondroitin / heparan sulfate biosynthesis: 8, 11
- Oxidative Phosphorylation: 8, 100
- Methionine and cysteine metabolism: 7, 13
- ROS Detoxification: 7, 4
- O-Glycan biosynthesis: 7, 20
- COA SYNTHESIS: 7, 9
- Pyrimidine synthesis: 7, 6
- Pyrimidine catabolism: 6, 7
- Propanoate metabolism: 6, 16
- Lysine metabolism: 6, 6
- Pentose and glucuronate interconversions: 6, 4
- Steroid biosynthesis: 6, 7
- Tryptophan metabolism: 6, 14
- Cell Envelope Biosynthesis: 6, 12
- Glutathione metabolism: 6, 10
- Purine catabolism: 6, 12
- Glutamate metabolism: 5, 7
- Purine metabolism: 5, 7
- Methylglyoxal Metabolism: 5, 6
- Heme Biosynthesis: 5, 3
- Hyaluronan metabolism: 5, 7
- Phenylalanine metabolism: 5, 11
- Nucleotide interconversion: 5, 8
- TETRAHYDROBIOPTERIN METABOLISM: 5, 5
- Xenobiotics metabolism: 5, 1
- Glycine, serine and threonine metabolism: 4, 6
- Limonene and pinene degradation: 4, 5
- Pyrimidine metabolism: 4, 4
- Glyoxylate and dicarboxylate metabolism: 4, 9
- Histidine metabolism: 4, 12
- Vitamin B6 metabolism: 4, 1
- UREA CYCLE: 4, 2
- Squalene and cholesterol synthesis: 4, 4
- Butanoate metabolism: 3, 9
- R Group Synthesis: 3, 0
- Tyrosine, Tryptophan, and Phenylalanine Metabolism: 3, 3
- CoA Catabolism: 3, 8
- Membrane Lipid Metabolism: 2, 3
- Aminosugars metabolism: 2, 2
- Heme Degradation: 2, 4
- Taurine and hypotaurine metabolism: 2, 2
- Ascorbate and aldarate metabolism: 2, 3
- Tetrahydrobiopterin: 2, 2
- Galactose metabolism: 2, 3
- Glycine and Serine Metabolism: 2, 1
- C5-Branched dibasic acid metabolism: 2, 3
- Anaplerotic Reactions: 2, 3
- Methionine Metabolism: 2, 4
- Vitamin D: 2, 0
- VITAMIN D METABOLISM: 2, 1
- Glycosphingolipid metabolism: 2, 0
- LINOLEATE METABOLISM: 2, 1
- Murein Recycling: 1, 1
- Vitamin B2 metabolism: 1, 4
- Nucleotide Metabolism: 1, 2
- Polyprenyl Metabolism: 1, 0
- Methane metabolism: 1, 1
- Proline Metabolism: 1, 0
- Glyoxylate Metabolism: 1, 1
- Nitrogen metabolism: 1, 10
- Tyr, Phe, Trp Biosynthesis: 1, 1
- CoA Biosynthesis: 1, 1
- Redox Metabolism: 1, 2
- Alternate Carbon and Nitrogen source, Dipeptide Metabolism: 1, 1
- Porphyrin and chlorophyll metabolism: 1, 1
- Transport, Glycosomal: 1, 0
- D-Alanine metabolism: 1, 2